modelS_change4_glutamate_glutamine_130917_rev_GLUDxi_GLUDyi (tjasakumelj/gem_sco): Terpenoid backbone biosynthesis
Organism: Streptomyces coelicolor A3(2)
4 reactions and 5 genes.
The model file names no subsystems; reactions are grouped by the subsystem or pathway that their identifiers have in BiGG, VMH, KEGG or MetaCyc, so a group may be only a fragment of its pathway.

reaction | equation | compartment | EC | gene rule | PMID
HMGL: hydroxymethylglutaryl-CoA lyase | Hydroxymethylglutaryl-CoA → Acetyl-CoA + Acetoacetate | cytoplasm | 4.1.3.4 | SCO2778 | -
R08689: (E)-4-hydroxy-3-methylbut-2-en-1-yl-diphosphate:oxidized ferredoxin oxidoreductase (hydrating) | H+ + 2-C-methyl-D-erythritol 2,4-cyclodiphosphate + 2 Reduced ferredoxin ⇌ H2O + 1-hydroxy-2-methyl-2-(E)-butenyl 4-diphosphate + 2 Oxidized ferredoxin | cytoplasm | - | SCO5696 and SCO6767 | -
R05884: isopentenyl-diphosphate:ferredoxin oxidoreductase | 2 H+ + 1-hydroxy-2-methyl-2-(E)-butenyl 4-diphosphate + 2 Reduced ferredoxin ⇌ H2O + Isopentenyl diphosphate + 2 Oxidized ferredoxin | cytoplasm | - | SCO5058 | -
GGTT: geranylgeranyltranstransferase | Isopentenyl diphosphate + Geranylgeranyl diphosphate → Diphosphate + all-trans-Pentaprenyl diphosphate | cytoplasm | 2.5.1.81 | SCO4583 | -

Genes: SCO4583, SCO2778, SCO5696, SCO6767, SCO5058